One subsystem of Lactobacillus plantarum strain RI-510 (Tjmoutinho/Lactobacillus), a genome-scale metabolic model of Lactiplantibacillus plantarum: 8 reactions and 9 genes.
The model file names no subsystems; reactions are grouped by the subsystem or pathway that their identifiers have in BiGG, VMH, KEGG or MetaCyc, so a group may be only a fragment of its pathway.

1. Nicotinamide amidohydrolase, EC 3.5.1.19, 3.5.1.4
   H2O + Nicotinamide -> NH3 + Niacin  (cytosol)
   Genes: 1590_._373_._peg_._3051

2. Nicotinate D-ribonucleotide:diphosphate phosphoribosyltransferase, EC 2.4.2.11
   PPi + Nicotinate ribonucleotide <-> PRPP + Niacin  (cytosol)
   Genes: 1590_._373_._peg_._1061 or 1590_._373_._peg_._1535

3. Nicotinate-nucleotide:pyrophosphate phosphoribosyltransferase (carboxylating), EC 2.4.2.19
   H+ + PRPP + Quinolinate -> CO2 + PPi + Nicotinate ribonucleotide  (cytosol)
   Genes: 1590_._373_._peg_._2699

4. ATP:nicotinamide-nucleotide adenylyltransferase, EC 2.7.7.1, 2.7.7.18
   ATP + Nicotinate ribonucleotide <-> PPi + Deamido-NAD  (cytosol)
   Genes: 1590_._373_._peg_._1353 or 1590_._373_._peg_._1353

5. deamido-NAD+:ammonia ligase (AMP-forming), EC 6.3.1.5, 6.3.5.1
   ATP + NH3 + Deamido-NAD -> NAD + PPi + AMP + 2 H+  (cytosol)
   Genes: 1590_._373_._peg_._1062

6. ATP:N-ribosylnicotinamide 5'-phosphotransferase, EC 2.7.1.22
   ATP + N-Ribosylnicotinamide <-> ADP + H+ + Nicotinamide ribonucleotide  (cytosol)
   Genes: 1590_._373_._peg_._2960 or 1590_._373_._peg_._687

7. ATP:nicotinamide-nucleotide adenylyltransferase, EC 2.7.7.1, 2.7.7.18
   ATP + Nicotinamide ribonucleotide <-> NAD + PPi  (cytosol)
   Genes: 1590_._373_._peg_._1353

8. ATP:NAD+ 2'-phosphotransferase, EC 2.7.1.23
   ATP + NAD <-> NADP + ADP + H+  (cytosol)
   Genes: 1590_._373_._peg_._1689

Subsystem: Nicotinate and nicotinamide metabolism